TCA cycle I (prokaryotic) in an organism or community that the file does not name
Subsystem of CA (cumbof/muODE), a genome-scale metabolic model of an organism or community that the file does not name. It holds 14 reactions and 2 genes.

1. citrate hydroxymutase (rxn00973_c0), EC 4.2.1.3
   Citrate <=> Isocitrate  (cytosol)
   Genes: AAVN02000004_1_124
   KEGG R01324; MetaNetX MNXR95384

2. Isocitrate:NADP+ oxidoreductase (decarboxylating) (rxn00198_c0), EC 1.1.1.42
   NADP + Isocitrate => NADPH + 2-Oxoglutarate + CO2  (cytosol)
   Genes: AAVN02000015_1_16
   KEGG R00267; MetaNetX MNXR100781

3. Isocitrate:NADP+ oxidoreductase (decarboxylating) (rxn01387_c0), EC 1.1.1.42
   NADP + Isocitrate <=> H+ + NADPH + Oxalosuccinate  (cytosol)
   Genes: AAVN02000015_1_16
   KEGG R01899; MetaNetX MNXR105340

4. oxalosuccinate carboxy-lyase (2-oxoglutarate-forming) (rxn00199_c0), EC 1.1.1.42
   H+ + Oxalosuccinate => 2-Oxoglutarate + CO2  (cytosol)
   Genes: AAVN02000015_1_16
   KEGG R00268; MetaNetX MNXR105305

5. Isocitrate:NADP+ oxidoreductase (rxn15278_c0), EC 1.1.1.42
   NADP + D-threo-Isocitric acid <=> H+ + NADPH + Oxalosuccinate  (cytosol)
   Genes: AAVN02000015_1_16

6. Isocitrate:NADP+ oxidoreductase (rxn15279_c0), EC 1.1.1.42
   NADP + D-erythro-Isocitric acid <=> H+ + NADPH + Oxalosuccinate  (cytosol)
   Genes: AAVN02000015_1_16

7. isocitrate hydro-lyase (cis-aconitate-forming) (rxn01388_c0), EC 4.2.1.3
   Isocitrate <=> H2O + cis-Aconitate  (cytosol)
   Genes: AAVN02000004_1_124
   KEGG R01900; MetaNetX MNXR95387

8. citrate hydro-lyase (cis-aconitate-forming) (rxn00974_c0), EC 4.2.1.3
   Citrate <=> H2O + cis-Aconitate  (cytosol)
   Genes: AAVN02000004_1_124
   KEGG R01325; MetaNetX MNXR95386

9. isocitrate hydro-lyase (cis-aconitate-forming) (rxn15280_c0), EC 4.2.1.3
   D-threo-Isocitric acid <=> H2O + cis-Aconitate  (cytosol)
   Genes: AAVN02000004_1_124

10. isocitrate hydro-lyase (cis-aconitate-forming) (rxn15281_c0), EC 4.2.1.3
   D-erythro-Isocitric acid <=> H2O + cis-Aconitate  (cytosol)
   Genes: AAVN02000004_1_124

11. citrate hydroxymutase (rxn15171_c0), EC 4.2.1.3
   Citrate <=> D-threo-Isocitric acid  (cytosol)
   Genes: AAVN02000004_1_124

12. Isocitrate:NADP+ oxidoreductase (decarboxylating) (rxn15022_c0), EC 1.1.1.42
   NADP + D-threo-Isocitric acid => NADPH + 2-Oxoglutarate + CO2  (cytosol)
   Genes: AAVN02000015_1_16

13. citrate hydroxymutase (rxn15172_c0), EC 4.2.1.3
   Citrate <=> D-erythro-Isocitric acid  (cytosol)
   Genes: AAVN02000004_1_124

14. Isocitrate:NADP+ oxidoreductase (decarboxylating) (rxn15023_c0), EC 1.1.1.42
   NADP + D-erythro-Isocitric acid => NADPH + 2-Oxoglutarate + CO2  (cytosol)
   Genes: AAVN02000015_1_16